BiGGr 562_46743: Threonine and Lysine Metabolism
Organism: Escherichia coli (genome 562.46743)
19 reactions and 25 genes.
The model file names no subsystems; reactions are grouped by the subsystem or pathway that their identifiers have in BiGG, VMH, KEGG or MetaCyc, so a group may be only a fragment of its pathway.

- H2O + N-(3-carboxylatopropionyl)-LL-2,6-diaminopimelate(2-) → (2S,6S)-2,6-diaminopimelic acid dizwitterion + succinate(2-) in the cytosol. succinyl-diaminopimelate desuccinylase (EC 3.5.1.18), encoded by CICGLJBL_01370.
- (2S,6S)-2,6-diaminopimelic acid dizwitterion ⇌ meso-2,6-diaminopimelic acid dizwitterion in the cytosol. diaminopimelate epimerase (EC 5.1.1.7), encoded by CICGLJBL_05274.
- meso-2,6-diaminopimelic acid dizwitterion + hydron → CO2 + L-lysinium(1+) in the cytosol. diaminopimelate decarboxylase (EC 4.1.1.20), encoded by CICGLJBL_00991.
- L-lysinium(1+) ⇌ (3S)-3,6-diammoniohexanoate in the cytosol. lysine 2,3-aminomutase (EC 5.4.3.2), encoded by CICGLJBL_04911.
- hydron + L-lysinium(1+) → cadaverine(2+) + CO2 in the cytosol. lysine decarboxylase (EC 4.1.1.18), encoded by CICGLJBL_04491 or CICGLJBL_04926.
- ATP(4-) + L-homoserine → ADP(3-) + hydron + O-phosphonato-L-homoserine(2-) in the cytosol. homoserine kinase (EC 2.7.1.39), encoded by CICGLJBL_04672.
- L-aspartate(1-) + ATP(4-) ⇌ 4-phosphonato-L-aspartic acid(2-) + ADP(3-) in the cytosol. aspartate kinase (EC 2.7.2.4), encoded by CICGLJBL_04673 or CICGLJBL_05131 or CICGLJBL_05038.
- L-aspartic acid 4-semialdehyde + NADP(3-) + phosphate ⇌ 4-phosphonato-L-aspartic acid(2-) + hydron + NADPH(4-) in the cytosol. aspartate-semialdehyde dehydrogenase (EC 1.2.1.11), encoded by CICGLJBL_00404.
- (S)-2,3-dihydrodipicolinate(2-) + hydron + NADPH(4-) → NADP(3-) + (S)-2,3,4,5-tetrahydrodipicolinate(2-) in the cytosol. dihydrodipicolinate reductase (NADPH) (EC 1.3.1.26), encoded by CICGLJBL_04644.
- L-homoserine + NADP(3-) ⇌ L-aspartic acid 4-semialdehyde + hydron + NADPH(4-) in the cytosol. homoserine dehydrogenase (NADPH) (EC 1.1.1.3), encoded by CICGLJBL_05131 or CICGLJBL_04673.
- L-aspartic acid 4-semialdehyde + pyruvate → (S)-2,3-dihydrodipicolinate(2-) + 2 H2O + hydron in the cytosol. dihydrodipicolinate synthase, encoded by CICGLJBL_01362.
- L-allothreonine zwitterion + NADP(3-) ⇌ L-2-amino-3-oxobutanoic acid + hydron + NADPH(4-) in the cytosol. L-allo-threonine dehydrogenase (EC 1.1.1.381), encoded by CICGLJBL_02670.
- L-2-amino-3-oxobutanoic acid + hydron → ammonioacetone + CO2 in the cytosol. L-2-amino-3-oxobutanoate decarboxylation (spontaneous) (EC 1.1.1.381), spontaneous (no gene).
- ammonioacetone + hydron + NADH(2-) ⇌ (2R)-2-hydroxypropylammonium + NAD(1-) in the cytosol. aminopropanol dehydrogenase reversible (EC 1.1.1.75, 2.3.1.37), encoded by CICGLJBL_05126.
- H2O + succinyl-CoA(5-) + (S)-2,3,4,5-tetrahydrodipicolinate(2-) → coenzyme A(4-) + L-2-succinylamino-6-oxoheptanedioate(3-) in the cytosol. tetrahydrodipicolinate succinylase (EC 2.3.1.117), encoded by CICGLJBL_04512.
- 2-oxoglutarate(2-) + N-(3-carboxylatopropionyl)-LL-2,6-diaminopimelate(2-) ⇌ L-glutamate(1-) + L-2-succinylamino-6-oxoheptanedioate(3-) in the cytosol. succinyldiaminopimelate transaminase (EC 2.6.1.17), encoded by CICGLJBL_00473 or CICGLJBL_02549 or CICGLJBL_02254 or CICGLJBL_01175 or CICGLJBL_03675.
- H2O + O-phosphonato-L-threonine(2-) → phosphate + L-threonine zwitterion in the periplasm. phospho-L-threonine phosphatase (periplasmic) (EC 3.1.3), encoded by CICGLJBL_05006 or CICGLJBL_04245.
- L-allothreonine zwitterion → acetaldehyde + glycine in the cytosol. L-allo-Threonine Aldolase, encoded by CICGLJBL_01283 or CICGLJBL_03710.
- L-threonine zwitterion → acetaldehyde + glycine in the cytosol. Threonine aldolase (EC 4.1.2.48, 4.1.2.5), encoded by CICGLJBL_01283 or CICGLJBL_03710.